Exchange and demand reactions in an organism or community that the file does not name
Subsystem of paracetamol_body (matthiaskoenig/sbmlutils), a genome-scale metabolic model of an organism or community that the file does not name. It holds 18 reactions.

Boundary reactions, venous blood, enters the system: paracetamol (venous blood); paracetamol (venous blood); paracetamol glucuronide (venous blood); paracetamol glucuronide (venous blood); paracetamol sulfate (venous blood); paracetamol sulfate (venous blood); paracetamol cysteine (venous blood); paracetamol cysteine (venous blood); paracetamol glutathione (venous blood); paracetamol glutathione (venous blood); paracetamol mercapturate (venous blood); paracetamol mercapturate (venous blood).

Boundary reactions, gu blood, enters the system: paracetamol (gut); paracetamol glucuronide (gut); paracetamol sulfate (gut); paracetamol cysteine (gut); paracetamol glutathione (gut); paracetamol mercapturate (gut).